AGORA2 Escherichia coli DEC15E: Galactose metabolism
Organism: Escherichia coli DEC15E
17 reactions and 23 genes.

- 6-Phospho-D-galactose ⇌ D-Tagatose 6-phosphate in the cytosol. galactose-6-phosphate isomerase (EC 5.3.1.26), encoded by BD72_RS22965 or WP_000151734.1. MetaNetX MNXR55526.
- Galactitol 1-phosphate + NAD+ ⇌ H+ + NADH + D-Tagatose 6-phosphate in the cytosol. Galactitol-1-phosphate dehydrogenase (EC 1.1.1.251), encoded by (WP_000844220.1 or BD72_RS11730) or (WP_000844220.1 or BD72_RS11730). MetaNetX MNXR2713.
- D-Galactonate → 2-Dehydro-3-deoxy-D-galactonate + H2O in the cytosol. galactonate dehydratase (EC 4.2.1.6), encoded by BD72_RS03705 or BD72_RS03705. MetaNetX MNXR2500.
- 2-Dehydro-3-deoxy-D-galactonate + ATP → 2-Dehydro-3-deoxy-D-galactonate 6-phosphate + ADP + H+ in the cytosol. 2-dehydro-3-deoxygalactonokinase (EC 2.7.1.58), encoded by BD72_RS03695. MetaNetX MNXR33792.
- 2-Dehydro-3-deoxy-D-galactonate 6-phosphate ⇌ Glyceraldehyde 3-phosphate + Pyruvate in the cytosol. 2-dehydro-3-deoxy-6-phosphogalactonate aldolase (EC 4.1.2.21), encoded by BD72_RS03700 or (WP_071524591.1 or BD72_RS07105). MetaNetX MNXR55208.
- D-Tagatose 1,6-biphosphate ⇌ Dihydroxyacetone phosphate + Glyceraldehyde 3-phosphate in the cytosol. Tagatose-bisphosphate aldolase (EC 4.1.2.40), encoded by BD72_RS06690 or BD72_RS18155. MetaNetX MNXR51075.
- Galactitol 1-phosphate + NAD+ ⇌ L-Tagatose 6-phosphate + NADH in the cytosol. galactitol-1-phosphate:NAD+ oxidoreductase, encoded by WP_000844220.1 or BD72_RS11730.
- 3-Ketolactose + H2O ⇌ 3-Keto-beta-D-galactose + beta D-glucose in the cytosol. 3-Ketolactose galactohydrolase, encoded by BD72_RS21770.
- H2O + Lactose → D-Galactose + D-glucose in the cytosol. b-galactosidase (EC 3.2.1.23), encoded by BD72_RS21770 or BD72_RS21770. MetaNetX MNXR93705.
- D-Galactose + H+ + NADH ⇌ galactitol + NAD+ in the cytosol. D-Galactose:NAD+ 1-oxidoreductase, encoded by WP_001058807.1.
- D-Galactose + H+ + NADPH ⇌ galactitol + NADP+ in the cytosol. D-Galactose:NADP+ 1-Oxidoreductase (EC 1.1.1.21), encoded by WP_001058807.1. Rhea 37970; KEGG R01095; MetaNetX MNXR100003.
- ATP + D-Galactose → ADP + D-galactopyranose 1-phosphate + H+ in the cytosol. Galactokinase (EC 2.7.1.6), encoded by BD72_RS19890 or WP_000053415.1. MetaNetX MNXR32659.
- D-galactopyranose 1-phosphate + H+ + UTP ⇌ Diphosphate + UDP-D-galactose(2-) in the cytosol. Galactose-1-Phosphate Uridylyltransferase (EC 2.7.7.10, 2.7.7.64), encoded by BD72_RS19885 or WP_000191531.1. Rhea 14212; KEGG R00502; MetaNetX MNXR100014.
- UDPglucose ⇌ UDP-D-galactose(2-) in the cytosol. UDPglucose 4-Epimerase (EC 5.1.3.2), encoded by WP_001265438.1 or BD72_RS19880. KEGG R00291; MetaNetX MNXR105057.
- D-galactopyranose 1-phosphate + UDPglucose ⇌ D-Glucose 1-phosphate + UDP-D-galactose(2-) in the cytosol. UDPglucose-Hexose-1-Phosphate Uridylyltransferase (EC 2.7.7.12), no gene assigned. KEGG R00955; MetaNetX MNXR105090.
- D-Glucose 1-phosphate + H+ + UTP ⇌ Diphosphate + UDPglucose in the cytosol. UTP-Glucose-1-Phosphate Uridylyltransferase (EC 2.7.7.9), encoded by WP_000718995.1 or BD72_RS11915 or BD72_RS16495. MetaNetX MNXR69105.
- 1,4-Lactone + H2O ⇌ 4-Hydroxyacid + H+ in the cytosol. 1,4-Lactone hydroxyacylhydrolase, encoded by WP_000635545.1.

Genes: BD72_RS03695, BD72_RS03700, WP_071524591.1, BD72_RS07105, WP_001058807.1, BD72_RS22965, WP_000151734.1, BD72_RS03705, BD72_RS19890, WP_000053415.1, BD72_RS19885, WP_000191531.1, WP_000718995.1, BD72_RS11915, BD72_RS16495, WP_000844220.1, BD72_RS11730, BD72_RS21770, WP_000635545.1, BD72_RS06690, BD72_RS18155, WP_001265438.1, BD72_RS19880